Sulfur metabolism - Yersinia pestis Pestoides F (biovar Antiqua)
KEGG pathway ypp00920
Organism: Yersinia pestis Pestoides F (biovar Antiqua) (Prokaryotes > Bacteria > Enterobacteria > Yersinia)
Derived from the reference map by orthology, which does not show that the pathway is active here.
Class: Metabolism > Energy metabolism

[Assimilatory sulfate reduction, sulfate => H2S (module M00176, complete in this genome)]
Step 1: Sulfate <=> Adenylyl sulfate. ATP + Sulfate <=> Diphosphate + Adenylyl sulfate (R00529, EC 2.7.7.4). Catalysed by sulfate adenylyltransferase subunit 1: YPDSF_2995; sulfate adenylyltransferase subunit 2: YPDSF_2994.
Step 2: Adenylyl sulfate => 3'-Phosphoadenylyl sulfate. ATP + Adenylyl sulfate <=> ADP + 3'-Phosphoadenylyl sulfate (R00509, EC 2.7.1.25). Catalysed by adenylylsulfate kinase: YPDSF_2996.
Step 3: 3'-Phosphoadenylyl sulfate => Sulfite. Thioredoxin + 3'-Phosphoadenylyl sulfate <=> Thioredoxin disulfide + Sulfite + Adenosine 3',5'-bisphosphate (R02021, EC 1.8.4.8). Catalysed by phosphoadenosine phosphosulfate reductase: YPDSF_2989.
Step 4: Sulfite <=> Hydrogen sulfide. Hydrogen sulfide + 3 NADP+ + 3 H2O <=> Sulfite + 3 NADPH + 3 H+ (R00858, EC 1.8.1.2). Catalysed by sulfite reductase (NADPH) flavoprotein alpha-component: YPDSF_2987; sulfite reductase (NADPH) hemoprotein beta-component: YPDSF_2988.

[Cysteine biosynthesis, serine => cysteine (module M00021, complete in this genome)]
Step 1: L-Serine => O-Acetyl-L-serine. L-Serine + Acetyl-CoA <=> O-Acetyl-L-serine + CoA (R00586, EC 2.3.1.30). Catalysed by serine O-acetyltransferase: YPDSF_3836.
Step 2: O-Acetyl-L-serine + Hydrogen sulfide => L-Cysteine. O-Acetyl-L-serine + Hydrogen sulfide <=> L-Cysteine + Acetate (R00897, EC 2.5.1.47). Catalysed by cysteine synthase: YPDSF_2100, YPDSF_3761.

[Further reactions]
3'-Phosphoadenylyl sulfate => Adenylyl sulfate. 3'-Phosphoadenylyl sulfate + H2O <=> Adenylyl sulfate + Orthophosphate (R00508, EC 3.1.3.7). Catalysed by 3'(2'), 5'-bisphosphate nucleotidase: YPDSF_3578.
O-Succinyl-L-homoserine + Hydrogen sulfide => Succinate + L-Homocysteine. O-Succinyl-L-homoserine + Hydrogen sulfide <=> L-Homocysteine + Succinate (R01288, EC 2.5.1.48). Catalysed by cystathionine gamma-synthase: YPDSF_3792.
Dimethyl sulfoxide => Dimethyl sulfide. Dimethyl sulfide + Menaquinone + H2O <=> Dimethyl sulfoxide + Menaquinol (R09501, EC 1.8.5.3). Catalysed by anaerobic dimethyl sulfoxide reductase subunit A: YPDSF_2072, YPDSF_3035; anaerobic dimethyl sulfoxide reductase subunit B: YPDSF_2073, YPDSF_3036; anaerobic dimethyl sulfoxide reductase subunit C: YPDSF_2074, YPDSF_3037.
Thiosulfate => Sulfite. Thiosulfate + Cyanide ion <=> Sulfite + Thiocyanate (R01931, EC 2.8.1.1). Catalysed by thiosulfate/3-mercaptopyruvate sulfurtransferase: YPDSF_2501; thiosulfate sulfurtransferase: YPDSF_0050.
L-Homoserine => O-Succinyl-L-homoserine. Succinyl-CoA + L-Homoserine <=> CoA + O-Succinyl-L-homoserine (R01777, EC 2.3.1.46). Catalysed by homoserine O-succinyltransferase/O-acetyltransferase: YPDSF_0171.
Taurine => Sulfite. Taurine + 2-Oxoglutarate + Oxygen <=> Sulfite + Aminoacetaldehyde + Succinate + CO2 (R05320, EC 1.14.11.17). Catalysed by taurine dioxygenase: YPDSF_0110.
Alkanesulfonate => Sulfite. Alkanesulfonate + Reduced FMN + Oxygen <=> Aldehyde + FMN + Sulfite + H2O (R07210, EC 1.14.14.5). Catalysed by FMN reductase: YPDSF_0230; alkanesulfonate monooxygenase: YPDSF_0232.
Methanesulfonic acid => Sulfite. Methanesulfonic acid + Reduced FMN + Oxygen <=> FMN + Sulfite + H2O + Formaldehyde (R10206, EC 1.14.14.34, 1.14.14.5). Catalysed by FMN reductase: YPDSF_0230; alkanesulfonate monooxygenase: YPDSF_0232.

[Other genes on the map]
YPDSF_2122: thiosulfate-binding protein [K02048]
YPDSF_3825: exported sulfate-binding protein [K23163]
YPDSF_2121: sulfate transport system permease protein CysT [K02046]
YPDSF_2120: sulfate transport system permease protein CysW [K02047]
YPDSF_2119: sulfate transport ATP-binding protein [K02045; EC 7.3.2.3]
YPDSF_0107: taurine-binding periplasmic protein precursor [K15551]
YPDSF_0109: taurine transport system permease protein [K15552]
YPDSF_0108: taurine transport ATP-binding protein [K10831; EC 7.6.2.7]
YPDSF_0231: aliphatic sulfonates binding protein [K15553]
YPDSF_0233: aliphatic sulfonates transport permease protein [K15554]
YPDSF_0234: aliphatic sulfonates transport ATP-binding protein [K15555; EC 7.6.2.14]

[Compounds on the reference map, across all species]
Acetate; 3'-Phosphoadenylyl sulfate; Adenosine 3',5'-bisphosphate; Sulfate; L-Serine; Sulfur; Sulfite; L-Cysteine; L-Homocysteine; Adenylyl sulfate; L-Homoserine; Hydrogen sulfide; Thiosulfate; Cystathionine; O-Acetyl-L-serine; O-Acetyl-L-homoserine; O-Succinyl-L-homoserine; Trithionate

[Modules complete in this genome]
Cysteine biosynthesis, serine => cysteine (M00021)
Assimilatory sulfate reduction, sulfate => H2S (M00176)
